MetaCyc:tetrahydrofolate biosynthesis II in an organism or community that the file does not name
Subsystem of Model Exported from COBRA Toolbox (emilpaulitz/PCM), a genome-scale metabolic model of an organism or community that the file does not name. It holds 6 reactions and 5 genes.

1. 7,8-dihydroneopterin glycolaldehyde-lyase [6-(hydroxymethyl)-7,8-dihydropterin-forming] (R03504)
   7,8-Dihydroneopterin => Glycolaldehyde + 6-(Hydroxymethyl)-7,8-dihydropterin  (chloroplast)
   Note: Evidence and GPR from Uniprot or BRENDA

2. 7,8-dihydroneopterin 3'-triphosphate diphosphohydrolase (R04638)
   H2O, water + 7,8-Dihydroneopterin 3'-triphosphate => Diphosphate, Pyrophosphate + 3 H+, proton + Dihydroneopterin phosphate  (chloroplast)
   Note: Evidence and GPR from Uniprot or BRENDA

3. chorismate:L-glutamine aminotransferase; 2.6.1.85 (R01716)
   Glutamine + H+, proton + Chorismate => Glutamate + 4-Amino-4-deoxychorismate  (chloroplast)
   Genes: ATws_4_2G27940

4. 4-amino-4-deoxychorismate pyruvate-lyase; 4.1.3.38 (R05553_EXP_1)
   4-Amino-4-deoxychorismate => Pyruvate + H+, proton + 4-Aminobenzoate; p-ABA  (chloroplast)
   Genes: At3g55870 and ATws_4_2G28650 and ATws_4_5G56310

5. (7,8-dihydropterin-6-yl)methyl diphosphate:4-aminobenzoate 2-amino-4-hydroxy-7,8-dihydropteridine-6-methenyltransferase (R03067)
   4-Aminobenzoate; p-ABA + 6-Hydroxymethyl-7,8-dihydropterin diphosphate => Diphosphate, Pyrophosphate + 3 H+, proton + Dihydropteroate  (chloroplast)
   Note: Evidence and GPR from Uniprot or BRENDA

6. 4-amino-4-deoxychorismate pyruvate-lyase; 4.1.3.38 (R05553_EXP_2)
   4-Amino-4-deoxychorismate => Pyruvate + H+, proton + 4-Aminobenzoate; p-ABA  (chloroplast)
   Genes: At5g05730 and ATws_4_2G28650 and ATws_4_5G56310